Streptomycin biosynthesis in Haloterrigena turkmenica (strain ATCC 51198 / DSM 5511 / NCIMB 13204 / VKM B-1734)
Subsystem of Path2Models BMID000000140444, a genome-scale metabolic model of Haloterrigena turkmenica (strain ATCC 51198 / DSM 5511 / NCIMB 13204 / VKM B-1734). It holds 5 reactions and 12 genes.
The model assigns no subsystems; reactions are grouped by the KEGG pathway of their KEGG reaction, so a group may be only a fragment of its pathway. Arrows are two-way because the pipeline did not curate directions.

1. ATP:D-glucose 6-phosphotransferase (MNXR2720_i), EC 2.7.1.1, 2.7.1.2
   H(+) + beta-D-glucose 6-phosphate(2-) + ADP ⇌ ATP + D-glucopyranose  (intracellular)
   Genes: HTUR_RS15155 [Htur_3069]

2. dTTP:alpha-D-glucose-1-phosphate thymidylyltransferase (MNXR31449_i), EC 2.7.7.24, 2.7.7.33
   H(+) + diphosphate(3-) + dTDP-alpha-D-glucose ⇌ H(+) + dTTP(3-) + alpha-D-glucose 1-phosphate(2-)  (intracellular)
   Genes: HTUR_RS06055 [Htur_1223] or HTUR_RS06665 [Htur_1357] or HTUR_RS10665 [Htur_2166] or aglF [Htur_2945]

3. alpha-D-Glucose 1-phosphate 1,6-phosphomutase (MNXR53829_i), EC 5.4.2.2, 5.4.2.5
   beta-D-glucose 6-phosphate(2-) ⇌ alpha-D-glucose 1-phosphate(2-)  (intracellular)
   Genes: glmM [Htur_0084]

4. 1D-myo-inositol-3-phosphate lyase (isomerizing) (MNXR60386_i), EC 5.5.1.4
   beta-D-glucose 6-phosphate(2-) ⇌ 1D-myo-inositol 3-phosphate(2-)  (intracellular)

5. 1D-myo-Inositol 3-phosphate phosphohydrolase (MNXR3546_i), EC 3.1.3.25
   H2O + 1D-myo-inositol 3-phosphate(2-) ⇌ myo-inositol + phosphate  (intracellular)
   Genes: HTUR_RS10205 [Htur_2074] or HTUR_RS18845 [Htur_3821] or HTUR_RS19455 [Htur_3950] or MetaCyc_GH7B_3886_MONOMER or MetaCyc_GH7B_4015_MONOMER or MetaCyc_GH7B_2111_MONOMER